One subsystem of AGORA 1.03 Hafnia alvei BIDMC 31, a genome-scale metabolic model of Hafnia alvei BIDMC 31: 247 reactions and 341 genes (part 1 of 2).

- (S)-propane-1,2-diol [extracellular space] <-> (S)-propane-1,2-diol [cytosol]. S-Propane-1,2-diol facilitated transport, no gene assigned.
- Propane-1,3-diol [extracellular space] <-> Propane-1,3-diol [cytosol]. 1,3-propanediol transporter via diffusion, no gene assigned.
- 2-Hydroxyphenylacetate [extracellular space] + proton [extracellular space] <-> 2-Hydroxyphenylacetate [cytosol] + proton [cytosol]. 2-Hydroxyphenylacetate transport in via proton symport reversible, no gene assigned.
- 3-Hydroxyphenylacetate [extracellular space] + proton [extracellular space] <-> 3-Hydroxyphenylacetate [cytosol] + proton [cytosol]. 3-Hydroxyphenylacetate transport in via proton symport reversible, no gene assigned.
- (3,4-dihydroxyphenyl)acetate [extracellular space] + proton [extracellular space] <-> (3,4-dihydroxyphenyl)acetate [cytosol] + proton [cytosol]. (3,4-dihydroxyphenyl)acetate transport in via proton symport reversible, no gene assigned.
- L-dopa [extracellular space] + proton [extracellular space] -> L-dopa [cytosol] + proton [cytosol]. L-Dopa transport in via proton symport, no gene assigned.
- 3-hydroxycinnamic acid [extracellular space] + proton [extracellular space] <-> 3-hydroxycinnamic acid [cytosol] + proton [cytosol]. 3-hydroxycinnamic acid transport in via proton symport reversible, no gene assigned.
- 3-methyl-2-oxopentanoate [extracellular space] + proton [extracellular space] <-> 3-methyl-2-oxopentanoate [cytosol] + proton [cytosol]. 3-Methyl-2-oxopentanoate transport via proton symport reversible, no gene assigned.
- 4-Aminobenzoate [extracellular space] + proton [extracellular space] -> 4-Aminobenzoate [cytosol] + proton [cytosol]. 4-aminobenzoic acid transport via proton symport, no gene assigned.
- 4-hydroxybenzoate [extracellular space] + proton [extracellular space] <-> 4-hydroxybenzoate [cytosol] + proton [cytosol]. 4-Hydroxybenzoate transport via proton symport, no gene assigned.
- (4-hydroxyphenyl)acetaldehyde [extracellular space] + proton [extracellular space] <-> (4-hydroxyphenyl)acetaldehyde [cytosol] + proton [cytosol]. (4-hydroxyphenyl)acetaldehyde transport in via proton symport reversible, no gene assigned.
- 5-hydroxy-L-tryptophan [extracellular space] + proton [extracellular space] -> 5-hydroxy-L-tryptophan [cytosol] + proton [cytosol]. L-Dopa transport in via proton symport, no gene assigned.
- 4-Aminobutanoate [extracellular space] + proton [extracellular space] <-> 4-Aminobutanoate [cytosol] + proton [cytosol]. Transport of 4-Aminobutyrate  via Proton Symport, Reversible, encoded by g.209992.CDS.194.
- acetaldehyde [extracellular space] <-> acetaldehyde [cytosol]. Acetaldehyde Reversible Transport, no gene assigned.
- N-acetyl-D-glucosamine [extracellular space] + Phosphoenolpyruvate [cytosol] -> N-acetyl-D-glucosamine 6-phosphate(2-) [cytosol] + pyruvate [cytosol]. N-Acetyl-D-glucosamine transport via PEP:Pyr PTS, encoded by g.209992.CDS.377 and g.209992.CDS.2843 and unknown gene and g.209992.CDS.377.
- acetate [extracellular space] <-> acetate [cytosol]. acetate transporter, no gene assigned.
- Adenosine [extracellular space] + proton [extracellular space] <-> Adenosine [cytosol] + proton [cytosol]. Adenosine Transport Cnt3, encoded by (g.209992.CDS.706 or g.209992.CDS.1330 or g.209992.CDS.2948) or (g.209992.CDS.3136 or g.209992.CDS.632).
- Adenosylcobalamin [extracellular space] + ATP [cytosol] + Water [cytosol] -> Adenosylcobalamin [cytosol] + ADP [cytosol] + proton [cytosol] + hydrogenphosphate [cytosol]. Adenosylcobalamin transport via ABC system, encoded by g.209992.CDS.2001 and g.209992.CDS.26 and g.209992.CDS.2942.
- 2-Oxoglutarate [extracellular space] + proton [extracellular space] <-> 2-Oxoglutarate [cytosol] + proton [cytosol]. 2-oxoglutarate reversible transport via symport, encoded by g.209992.CDS.1574 or g.209992.CDS.3218.
- L-alanyl-L-aspartate [extracellular space] + ATP [cytosol] + Water [cytosol] -> ADP [cytosol] + L-alanyl-L-aspartate [cytosol] + proton [cytosol] + hydrogenphosphate [cytosol]. L-alanyl-L-aspartate transport via ABC system, encoded by (g.209992.CDS.2282 or g.209992.CDS.2813 or g.209992.CDS.132) or (g.209992.CDS.2967 or g.209992.CDS.2214 or g.209992.CDS.2972) or (g.209992.CDS.2592 or g.209992.CDS.2520 or g.209992.CDS.12) or (g.209992.CDS.4815 or g.209992.CDS.786 or g.209992.CDS.881 or g.209992.CDS.3904 or g.209992.CDS.31 or g.209992.CDS.2476) or (g.209992.CDS.987 or g.209992.CDS.2512 or g.209992.CDS.2278 or g.209992.CDS.1282).
- L-alanyl-L-glutamine [extracellular space] + ATP [cytosol] + Water [cytosol] -> ADP [cytosol] + L-alanyl-L-glutamine [cytosol] + proton [cytosol] + hydrogenphosphate [cytosol]. L-alanyl-L-glutamine transport via ABC system, encoded by (g.209992.CDS.2282 or g.209992.CDS.132 or g.209992.CDS.2813) or (g.209992.CDS.2972 or g.209992.CDS.2214 or g.209992.CDS.2967) or (g.209992.CDS.12 or g.209992.CDS.2520 or g.209992.CDS.2592) or (g.209992.CDS.31 or g.209992.CDS.2476 or g.209992.CDS.4815 or g.209992.CDS.881 or g.209992.CDS.786 or g.209992.CDS.3904) or (g.209992.CDS.987 or g.209992.CDS.2512 or g.209992.CDS.2278 or g.209992.CDS.1282).
- L-alanyl-L-glutamate [extracellular space] + ATP [cytosol] + Water [cytosol] -> ADP [cytosol] + L-alanyl-L-glutamate [cytosol] + proton [cytosol] + hydrogenphosphate [cytosol]. L-alanyl-L-glutamate transport via ABC system, encoded by (g.209992.CDS.2282 or g.209992.CDS.132 or g.209992.CDS.2813) or (g.209992.CDS.2214 or g.209992.CDS.2972 or g.209992.CDS.2967) or (g.209992.CDS.12 or g.209992.CDS.2520 or g.209992.CDS.2592) or (g.209992.CDS.4815 or g.209992.CDS.786 or g.209992.CDS.881 or g.209992.CDS.3904 or g.209992.CDS.31 or g.209992.CDS.2476) or (g.209992.CDS.2278 or g.209992.CDS.1282 or g.209992.CDS.987 or g.209992.CDS.2512).
- L-alanylglycine [extracellular space] + ATP [cytosol] + Water [cytosol] -> ADP [cytosol] + L-alanylglycine [cytosol] + proton [cytosol] + hydrogenphosphate [cytosol]. L-alanylglycine transport via ABC system, encoded by (g.209992.CDS.2282 or g.209992.CDS.132 or g.209992.CDS.2813) or (g.209992.CDS.2214 or g.209992.CDS.2972 or g.209992.CDS.2967) or (g.209992.CDS.2592 or g.209992.CDS.12 or g.209992.CDS.2520) or (g.209992.CDS.31 or g.209992.CDS.2476 or g.209992.CDS.4815 or g.209992.CDS.786 or g.209992.CDS.881 or g.209992.CDS.3904) or (g.209992.CDS.1282 or g.209992.CDS.2278 or g.209992.CDS.987 or g.209992.CDS.2512).
- L-alanyl-L-histidine [extracellular space] + ATP [cytosol] + Water [cytosol] -> ADP [cytosol] + L-alanyl-L-histidine [cytosol] + proton [cytosol] + hydrogenphosphate [cytosol]. L-alanyl-L-histidine transport via ABC system, encoded by (g.209992.CDS.2282 or g.209992.CDS.2813 or g.209992.CDS.132) or (g.209992.CDS.2967 or g.209992.CDS.2972 or g.209992.CDS.2214) or (g.209992.CDS.2592 or g.209992.CDS.2520 or g.209992.CDS.12) or (g.209992.CDS.3904 or g.209992.CDS.786 or g.209992.CDS.4815 or g.209992.CDS.881 or g.209992.CDS.2476 or g.209992.CDS.31) or (g.209992.CDS.2512 or g.209992.CDS.987 or g.209992.CDS.2278 or g.209992.CDS.1282).
- L-alanyl-L-leucine [extracellular space] + ATP [cytosol] + Water [cytosol] -> ADP [cytosol] + L-alanyl-L-leucine [cytosol] + proton [cytosol] + hydrogenphosphate [cytosol]. L-alanyl-L-leucine transport via ABC system, encoded by (g.209992.CDS.2282 or g.209992.CDS.132 or g.209992.CDS.2813) or (g.209992.CDS.2967 or g.209992.CDS.2214 or g.209992.CDS.2972) or (g.209992.CDS.12 or g.209992.CDS.2520 or g.209992.CDS.2592) or (g.209992.CDS.31 or g.209992.CDS.2476 or g.209992.CDS.4815 or g.209992.CDS.881 or g.209992.CDS.786 or g.209992.CDS.3904) or (g.209992.CDS.2278 or g.209992.CDS.1282 or g.209992.CDS.2512 or g.209992.CDS.987).
- L-alanyl-L-threonine [extracellular space] + ATP [cytosol] + Water [cytosol] -> ADP [cytosol] + L-alanyl-L-threonine [cytosol] + proton [cytosol] + hydrogenphosphate [cytosol]. L-alanyl-L-threonine transport via ABC system, encoded by (g.209992.CDS.2282 or g.209992.CDS.132 or g.209992.CDS.2813) or (g.209992.CDS.2967 or g.209992.CDS.2214 or g.209992.CDS.2972) or (g.209992.CDS.12 or g.209992.CDS.2520 or g.209992.CDS.2592) or (g.209992.CDS.3904 or g.209992.CDS.881 or g.209992.CDS.4815 or g.209992.CDS.786 or g.209992.CDS.2476 or g.209992.CDS.31) or (g.209992.CDS.2278 or g.209992.CDS.1282 or g.209992.CDS.987 or g.209992.CDS.2512).
- L-alanine [extracellular space] + proton [extracellular space] <-> L-alanine [cytosol] + proton [cytosol]. L-Alanine Reversible Transport via Proton Symport, encoded by g.209992.CDS.420.
- Allantoin [extracellular space] + proton [extracellular space] <-> Allantoin [cytosol] + proton [cytosol]. Allatoin transport in via proton symport, encoded by g.209992.CDS.4681 or g.209992.CDS.294 or g.209992.CDS.4007 or g.209992.CDS.1659 or g.209992.CDS.1550.
- AMP [extracellular space] + proton [extracellular space] -> AMP [cytosol] + proton [cytosol]. AMP transport in via proton symport, irreversible, no gene assigned.
- Arbutin [extracellular space] + Phosphoenolpyruvate [cytosol] -> Arbutin 6-phosphate [cytosol] + pyruvate [cytosol]. arbutin transport via PEP:Pyr PTS, encoded by unknown gene and g.209992.CDS.2724 and g.209992.CDS.2724 and g.209992.CDS.2724 and g.209992.CDS.2843.
- L-arabinose [extracellular space] + ATP [cytosol] + Water [cytosol] -> ADP [cytosol] + L-arabinose [cytosol] + proton [cytosol] + hydrogenphosphate [cytosol]. L-arabinose transport via ABC system (EC 3.6.3.17), encoded by unknown genes and g.209992.CDS.3991) or g.209992.CDS.2934 or g.209992.CDS.2063 or g.209992.CDS.2530.
- L-arabinose [extracellular space] + proton [extracellular space] <-> L-arabinose [cytosol] + proton [cytosol]. L-arabinose transport via proton symport, encoded by g.209992.CDS.3243 or g.209992.CDS.3772 or g.209992.CDS.1262.
- L-argininium(1+) [extracellular space] + ATP [cytosol] + Water [cytosol] -> ADP [cytosol] + L-argininium(1+) [cytosol] + proton [cytosol] + hydrogenphosphate [cytosol]. L-arginine transport via ABC system (EC 3.6.3.21), encoded by g.209992.CDS.1636 or g.209992.CDS.1933 or g.209992.CDS.1385 or g.209992.CDS.1351.
- L-argininium(1+) [extracellular space] + Ornithine [cytosol] <-> L-argininium(1+) [cytosol] + Ornithine [extracellular space]. Y+Lat2 Utilized Transport, encoded by g.209992.CDS.1998 or g.209992.CDS.4208.
- ATP [cytosol] + Water [cytosol] + Ornithine [extracellular space] -> ADP [cytosol] + proton [cytosol] + Ornithine [cytosol] + hydrogenphosphate [cytosol]. ornithine transport via ABC system (EC 3.6.3.21), encoded by g.209992.CDS.2076.
- L-argininium(1+) [extracellular space] + proton [extracellular space] -> L-argininium(1+) [cytosol] + proton [cytosol]. L arginine transport in via proton symport, no gene assigned.
- L-asparagine [extracellular space] + proton [extracellular space] <-> L-asparagine [cytosol] + proton [cytosol]. L-asparagine reversible transport via proton symport, no gene assigned.
- arsenite [extracellular space] <-> arsenite [cytosol]. arsenite transport via diffusion, encoded by g.209992.CDS.3522 or g.209992.CDS.4576.
- arsenate [extracellular space] <-> arsenate [cytosol]. Arsenate transport via permease, encoded by g.209992.CDS.4576 or g.209992.CDS.3522.
- (R)-3-hydroxybutyrate [extracellular space] <-> (R)-3-hydroxybutyrate [cytosol]. Transport of (R)-3-hydroxybutanoate [extraorganism-cytosol](passive), encoded by g.209992.CDS.2941.
- ATP [cytosol] + butanesulfonate [extracellular space] + Water [cytosol] -> ADP [cytosol] + butanesulfonate [cytosol] + proton [cytosol] + hydrogenphosphate [cytosol]. butanesulfonate transport via ABC system, encoded by (g.209992.CDS.3391 or g.209992.CDS.1572 or g.209992.CDS.3373) and (g.209992.CDS.2796 or g.209992.CDS.1815) and (g.209992.CDS.2167 or g.209992.CDS.1612).
- butyrate [extracellular space] + proton [extracellular space] -> butyrate [cytosol] + proton [cytosol]. Butyrate transport via proton symport, no gene assigned.
- calcium(2+) [extracellular space] + proton [cytosol] -> calcium(2+) [cytosol] + proton [extracellular space]. Calcium transport via proton antiport, irreversible, encoded by g.209992.CDS.2314.
- ATP [cytosol] + Cob(I)alamin [extracellular space] + Water [cytosol] -> ADP [cytosol] + Cob(I)alamin [cytosol] + proton [cytosol] + hydrogenphosphate [cytosol]. Cob(1)alamin transport via ABC system (EC 3.6.3.33), encoded by g.209992.CDS.2001 and g.209992.CDS.2942 and g.209992.CDS.4870 and g.209992.CDS.26.
- ATP [cytosol] + Cob(II)alamin [extracellular space] + Water [cytosol] -> ADP [cytosol] + Cob(II)alamin [cytosol] + proton [cytosol] + hydrogenphosphate [cytosol]. Cob(II)alamin transport via ABC system, encoded by g.209992.CDS.26 and g.209992.CDS.2942 and g.209992.CDS.2001.
- ATP [cytosol] + Cadmium [cytosol] + Water [cytosol] -> ADP [cytosol] + Cadmium [extracellular space] + proton [cytosol] + hydrogenphosphate [cytosol]. cadmium transport out via ABC system (EC 3.6.3.3, 3.6.3.46), encoded by g.209992.CDS.4745 or g.209992.CDS.646 or g.209992.CDS.3968.
- cellobiose [extracellular space] + Phosphoenolpyruvate [cytosol] -> 6-Phospho-beta-D-glucosyl-(1,4)-D-glucose [cytosol] + pyruvate [cytosol]. cellobiose transport via PEPPyr PTS, encoded by ((g.209992.CDS.4806 or g.209992.CDS.3220 or g.209992.CDS.1219 or g.209992.CDS.1925) and (g.209992.CDS.3963 or g.209992.CDS.4636 or g.209992.CDS.4679 or g.209992.CDS.3866 or g.209992.CDS.3360 or g.209992.CDS.647)) or (g.209992.CDS.4747 or g.209992.CDS.3979 or g.209992.CDS.4552 or g.209992.CDS.4446).
- ATP [cytosol] + L-cysteinylglycine [extracellular space] + Water [cytosol] -> ADP [cytosol] + L-cysteinylglycine [cytosol] + proton [cytosol] + hydrogenphosphate [cytosol]. L-cysteinylglycine transport via ABC system, encoded by (g.209992.CDS.2282 or g.209992.CDS.132 or g.209992.CDS.2813) or (g.209992.CDS.2972 or g.209992.CDS.2214 or g.209992.CDS.2967) or (g.209992.CDS.12 or g.209992.CDS.2520 or g.209992.CDS.2592) or (g.209992.CDS.4815 or g.209992.CDS.881 or g.209992.CDS.786 or g.209992.CDS.3904 or g.209992.CDS.31 or g.209992.CDS.2476) or (g.209992.CDS.1282 or g.209992.CDS.2278 or g.209992.CDS.2512 or g.209992.CDS.987).
- Choline [extracellular space] + proton [extracellular space] <-> Choline [cytosol] + proton [cytosol]. choline transport via proton symport, reversible, encoded by g.209992.CDS.480 or g.209992.CDS.1388.
- carbon dioxide [extracellular space] <-> carbon dioxide [cytosol]. CO2 Transporter via Diffusion, encoded by unknown gene.
- cytosine [extracellular space] + proton [extracellular space] -> cytosine [cytosol] + proton [cytosol]. cytosine transport in via proton symport, encoded by g.209992.CDS.1550 or g.209992.CDS.1659 or g.209992.CDS.4007 or g.209992.CDS.4681 or g.209992.CDS.294.
- Cyanate [extracellular space] + proton [extracellular space] -> Cyanate [cytosol] + proton [cytosol]. Cyanate transport via proton symport, encoded by g.209992.CDS.2008.
- L-cysteine [extracellular space] + proton [extracellular space] <-> L-cysteine [cytosol] + proton [cytosol]. L-cysteine reversible transport via proton symport, no gene assigned.
- Cytidine [extracellular space] + proton [extracellular space] <-> Cytidine [cytosol] + proton [cytosol]. Cytidine Transport in via Proton Symport, Reversible, encoded by (g.209992.CDS.2948 or g.209992.CDS.1330 or g.209992.CDS.706) or (g.209992.CDS.632 or g.209992.CDS.3136).
- 2-deoxyadenosine [extracellular space] + proton [extracellular space] <-> 2-deoxyadenosine [cytosol] + proton [cytosol]. deoxyadenosine transport in via proton symport reversible, encoded by (g.209992.CDS.1330 or g.209992.CDS.2948 or g.209992.CDS.706) and (g.209992.CDS.3136 or g.209992.CDS.632).
- D-alanine [extracellular space] + proton [extracellular space] <-> D-alanine [cytosol] + proton [cytosol]. D-Alanine Transport via Proton Symport, encoded by (g.209992.CDS.1679 or g.209992.CDS.4734) or (unknown gene and (g.209992.CDS.1679 or g.209992.CDS.4734)).
- Deoxycytidine [extracellular space] + proton [extracellular space] <-> Deoxycytidine [cytosol] + proton [cytosol]. deoxycytidine transport in via proton symport reversible, encoded by (g.209992.CDS.2948 or g.209992.CDS.1330 or g.209992.CDS.706) or (g.209992.CDS.632 or g.209992.CDS.3136).
- 2-Dehydro-3-deoxy-D-gluconate [extracellular space] + proton [extracellular space] <-> 2-Dehydro-3-deoxy-D-gluconate [cytosol] + proton [cytosol]. 2-dehydro-3-deoxy-D-gluconate transport via proton symport, reversible, encoded by g.209992.CDS.1199.
- Deoxyguanosine [extracellular space] + proton [extracellular space] -> Deoxyguanosine [cytosol] + proton [cytosol]. deoxyguanosine transport in via proton symport, encoded by (g.209992.CDS.706 or g.209992.CDS.2948 or g.209992.CDS.1330) or (g.209992.CDS.632 or g.209992.CDS.3136).
- 2,3-dihydroxicinnamic acid [extracellular space] + proton [extracellular space] <-> 2,3-dihydroxicinnamic acid [cytosol] + proton [cytosol]. 2,3-dihydroxicinnamic acid transport in via proton symport reversible, no gene assigned.
- 3-(2,3-Dihydroxyphenyl)propanoate [extracellular space] + proton [extracellular space] <-> 3-(2,3-Dihydroxyphenyl)propanoate [cytosol] + proton [cytosol]. 3-(2,3-Dihydroxyphenyl)propanoate transport in via proton symport reversible, no gene assigned.
- Deoxyinosine [extracellular space] + proton [extracellular space] -> Deoxyinosine [cytosol] + proton [cytosol]. deoxyinosine transport in via proton symport, encoded by (g.209992.CDS.2948 or g.209992.CDS.1330 or g.209992.CDS.706) or (g.209992.CDS.3136 or g.209992.CDS.632).
- dopaminium(1+) [cytosol] + proton [cytosol] -> dopaminium(1+) [extracellular space] + proton [extracellular space]. Dopamine transport out via proton symport, no gene assigned.
- ATP [cytosol] + 2-deoxy-D-ribose [extracellular space] + Water [cytosol] -> ADP [cytosol] + 2-deoxy-D-ribose [cytosol] + proton [cytosol] + hydrogenphosphate [cytosol]. Deoxyribose transport via ABC system, encoded by (g.209992.CDS.396 or g.209992.CDS.4451 or g.209992.CDS.2472 or g.209992.CDS.4964) and (g.209992.CDS.968 or g.209992.CDS.62 or g.209992.CDS.152 or g.209992.CDS.4895 or g.209992.CDS.4040 or g.209992.CDS.58 or g.209992.CDS.4200) and g.209992.CDS.4006 and (g.209992.CDS.4193 or g.209992.CDS.823 or g.209992.CDS.376 or g.209992.CDS.104 or g.209992.CDS.4162).
- proton [extracellular space] + D-serine [extracellular space] <-> proton [cytosol] + D-serine [cytosol]. d_Serine transport via proton symport, encoded by g.209992.CDS.1679 or g.209992.CDS.4734.
- Deoxyuridine [extracellular space] + proton [extracellular space] -> Deoxyuridine [cytosol] + proton [cytosol]. deoxyuridine transport in via proton symport, encoded by (g.209992.CDS.706 or g.209992.CDS.1330 or g.209992.CDS.2948) or (g.209992.CDS.632 or g.209992.CDS.3136).
- etha [extracellular space] + proton [extracellular space] -> Ethanolamine [cytosol] + proton [cytosol]. Ethanolamine transport in via proton symport, encoded by g.209992.CDS.2227 or g.209992.CDS.896.
- ATP [cytosol] + ethanesulfonate [extracellular space] + Water [cytosol] -> ADP [cytosol] + ethanesulfonate [cytosol] + proton [cytosol] + hydrogenphosphate [cytosol]. ethanesulfonate transport via ABC system, encoded by (g.209992.CDS.1612 or g.209992.CDS.2167) and (g.209992.CDS.2796 or g.209992.CDS.1815) and (g.209992.CDS.3391 or g.209992.CDS.3373 or g.209992.CDS.1572).
- ethanol [extracellular space] <-> ethanol [cytosol]. Ethanol Reversible Transport, no gene assigned.
- L-Fucose 1-phosphate [extracellular space] + 2 hydrogenphosphate [cytosol] <-> L-Fucose 1-phosphate [cytosol] + 2 hydrogenphosphate [extracellular space]. Fucose 1-phosphate transport via phosphate antiport, encoded by g.209992.CDS.4112.
- ATP [cytosol] + Fe2+ [extracellular space] + Water [cytosol] -> ADP [cytosol] + Fe2+ [cytosol] + proton [cytosol] + hydrogenphosphate [cytosol]. iron (II) transport via ABC system, encoded by g.209992.CDS.3483.
- 2 Fe2+ + proton + Nicotinamide adenine dinucleotide <-> 2 Fe3+ + Nicotinamide adenine dinucleotide - reduced in the cytosol. Fe2 NAD oxidoreductase, encoded by g.209992.CDS.999.
- ATP [cytosol] + Fe3+ [extracellular space] + Water [cytosol] -> ADP [cytosol] + Fe3+ [cytosol] + proton [cytosol] + hydrogenphosphate [cytosol]. iron (III) transport via ABC system (EC 3.6.3.30), encoded by unknown gene.
- Fe3+ [extracellular space] -> Fe3+ [cytosol]. iron III transport, encoded by g.209992.CDS.1914 and g.209992.CDS.1649.
- ATP [cytosol] + Ferrichrome [extracellular space] + Water [cytosol] -> ADP [cytosol] + Ferrichrome [cytosol] + proton [cytosol] + hydrogenphosphate [cytosol]. Ferrichrome transport via ABC module, encoded by g.209992.CDS.200 and g.209992.CDS.18 and unknown gene and g.209992.CDS.969.
- ATP [cytosol] + 2 Citrate [extracellular space] + Fe3+ [extracellular space] + Water [cytosol] -> ADP [cytosol] + 2 Citrate [cytosol] + Fe3+ [cytosol] + proton [cytosol] + hydrogenphosphate [cytosol]. iron (III) dicitrate transport via ABC system, encoded by g.209992.CDS.4638 or (g.209992.CDS.470 or g.209992.CDS.4384) or g.209992.CDS.4221.
- Formate [extracellular space] + proton [extracellular space] <-> Formate [cytosol] + proton [cytosol]. formate transport in via proton symport, encoded by g.209992.CDS.1635.
- D-Fructose [extracellular space] + Phosphoenolpyruvate [cytosol] -> D-Fructose 1-phosphate [cytosol] + pyruvate [cytosol]. D-fructose transport via PEP:Pyr PTS, encoded by (g.209992.CDS.2003 or g.209992.CDS.1019) and unknown gene and g.209992.CDS.2843 and (g.209992.CDS.1019 or g.209992.CDS.2003) and (g.209992.CDS.1430 or g.209992.CDS.2790 or g.209992.CDS.1019 or g.209992.CDS.1416).
- D-Glucose 6-phosphate [extracellular space] + 2 hydrogenphosphate [cytosol] <-> D-Glucose 6-phosphate [cytosol] + 2 hydrogenphosphate [extracellular space]. Glucose-6-phosphate transport via phosphate antiport, encoded by g.209992.CDS.4112.
- D-Galactarate [extracellular space] + proton [extracellular space] <-> D-Galactarate [cytosol] + proton [cytosol]. galactarate transport in via proton symport, encoded by g.209992.CDS.3151 or g.209992.CDS.3054 or g.209992.CDS.467.
- D-Galactonate [extracellular space] + proton [extracellular space] <-> D-Galactonate [cytosol] + proton [cytosol]. D-galactonate transport via proton symport, reversible, encoded by g.209992.CDS.4063 or g.209992.CDS.1479.
- galactitol [extracellular space] + Phosphoenolpyruvate [cytosol] -> Galactitol 1-phosphate [cytosol] + pyruvate [cytosol]. Galactitol transport via PEP:Pyr PTS, encoded by unknown genes and g.209992.CDS.2843 and g.209992.CDS.140.
- D-Galacturonate [cytosol] + proton [cytosol] <-> D-Galacturonate [extracellular space] + proton [extracellular space]. galacturonate transport in via proton symport, encoded by g.209992.CDS.3236 or g.209992.CDS.4992 or g.209992.CDS.765.
- ATP [cytosol] + D-Galactose [extracellular space] + Water [cytosol] -> ADP [cytosol] + D-Galactose [cytosol] + proton [cytosol] + hydrogenphosphate [cytosol]. D-galactose transport via ABC system (EC 3.6.3.17), encoded by g.209992.CDS.2559 and g.209992.CDS.2435 and g.209992.CDS.2307.
- D-Galactose [extracellular space] + 2 proton [extracellular space] <-> D-Galactose [cytosol] + 2 proton [cytosol]. D-Galactose Transport via Proton Symport, encoded by g.209992.CDS.1262 or g.209992.CDS.3243 or g.209992.CDS.3772.
- D-Glucosamine [extracellular space] + Phosphoenolpyruvate [cytosol] -> D-Glucosamine 6-phosphate [cytosol] + pyruvate [cytosol]. D-glucosamine transport via PEP:Pyr PTS, encoded by unknown gene and g.209992.CDS.2843.
- glycolaldehyde [extracellular space] <-> glycolaldehyde [cytosol]. Glycoaldehydye reversible transport, no gene assigned.
- D-gluconate [extracellular space] + proton [extracellular space] <-> D-gluconate [cytosol] + proton [cytosol]. D-gluconate transport via proton symport, reversible, encoded by g.209992.CDS.3559.
- D-glucarate(2-) [extracellular space] + proton [extracellular space] <-> D-glucarate(2-) [cytosol] + proton [cytosol]. glucarate transport in via proton symport, encoded by g.209992.CDS.467 or g.209992.CDS.3054 or g.209992.CDS.3151.
- D-glucuronate [extracellular space] + proton [extracellular space] <-> D-glucuronate [cytosol] + proton [cytosol]. glucuronate transport in via proton symport, encoded by g.209992.CDS.3236 or g.209992.CDS.4992 or g.209992.CDS.765.
- ATP [cytosol] + D-glucose [extracellular space] + Water [cytosol] -> ADP [cytosol] + D-glucose [cytosol] + proton [cytosol] + hydrogenphosphate [cytosol]. D-glucose transport via ABC system (EC 3.6.3.17), encoded by g.209992.CDS.3991 and unknown genes.
- D-glucose [extracellular space] + Phosphoenolpyruvate [cytosol] -> D-Glucose 6-phosphate [cytosol] + pyruvate [cytosol]. D-glucose transport via PEP:Pyr PTS, encoded by (g.209992.CDS.1520 and g.209992.CDS.2466 and g.209992.CDS.1520) or (g.209992.CDS.2843 and g.209992.CDS.1520 and unknown gene and g.209992.CDS.2466 and g.209992.CDS.1520) or ((g.209992.CDS.4145 or g.209992.CDS.1054 or g.209992.CDS.4048 or g.209992.CDS.1043) and (g.209992.CDS.4145 or g.209992.CDS.1054 or g.209992.CDS.4048 or g.209992.CDS.1043)).
- ATP [cytosol] + L-glutamine [extracellular space] + Water [cytosol] -> ADP [cytosol] + L-glutamine [cytosol] + proton [cytosol] + hydrogenphosphate [cytosol]. L-glutamine transport via ABC system (EC 3.6.3.21), encoded by g.209992.CDS.5031 and unknown gene and (g.209992.CDS.4423 or g.209992.CDS.92 or g.209992.CDS.2826).
- L-glutamine [extracellular space] + proton [extracellular space] <-> L-glutamine [cytosol] + proton [cytosol]. L-glutamine reversible transport via proton symport, no gene assigned.
- ATP [cytosol] + L-glutamate(1-) [extracellular space] + Water [cytosol] -> ADP [cytosol] + L-glutamate(1-) [cytosol] + proton [cytosol] + hydrogenphosphate [cytosol]. L-glutamate transport via ABC system (EC 3.6.3.21), encoded by g.209992.CDS.67 and g.209992.CDS.68 and g.209992.CDS.297 and (g.209992.CDS.960 or g.209992.CDS.946).
- L-glutamate(1-) [extracellular space] + proton [extracellular space] <-> L-glutamate(1-) [cytosol] + proton [cytosol]. L-glutamate transport via proton symport, reversible, encoded by g.209992.CDS.4342.
- ATP [cytosol] + Glycyl-L-asparagine [extracellular space] + Water [cytosol] -> ADP [cytosol] + Glycyl-L-asparagine [cytosol] + proton [cytosol] + hydrogenphosphate [cytosol]. Glycyl-L-asparagine transport via ABC system, encoded by (g.209992.CDS.2813 or g.209992.CDS.132 or g.209992.CDS.2282) or (g.209992.CDS.2967 or g.209992.CDS.2214 or g.209992.CDS.2972) or (g.209992.CDS.2592 or g.209992.CDS.12 or g.209992.CDS.2520) or (g.209992.CDS.2476 or g.209992.CDS.31 or g.209992.CDS.3904 or g.209992.CDS.4815 or g.209992.CDS.881 or g.209992.CDS.786) or (g.209992.CDS.2278 or g.209992.CDS.1282 or g.209992.CDS.987 or g.209992.CDS.2512).
- ATP [cytosol] + Glycyl-L-aspartate [extracellular space] + Water [cytosol] -> ADP [cytosol] + Glycyl-L-aspartate [cytosol] + proton [cytosol] + hydrogenphosphate [cytosol]. Glycyl-L-aspartate transport via ABC system, encoded by (g.209992.CDS.2282 or g.209992.CDS.132 or g.209992.CDS.2813) or (g.209992.CDS.2214 or g.209992.CDS.2972 or g.209992.CDS.2967) or (g.209992.CDS.12 or g.209992.CDS.2520 or g.209992.CDS.2592) or (g.209992.CDS.2476 or g.209992.CDS.31 or g.209992.CDS.3904 or g.209992.CDS.4815 or g.209992.CDS.786 or g.209992.CDS.881) or (g.209992.CDS.1282 or g.209992.CDS.2278 or g.209992.CDS.2512 or g.209992.CDS.987).
- ATP [cytosol] + glycine betaine [extracellular space] + Water [cytosol] -> ADP [cytosol] + glycine betaine [cytosol] + proton [cytosol] + hydrogenphosphate [cytosol]. Glycine betaine transport via ABC system, encoded by (g.209992.CDS.4331 or g.209992.CDS.3124) or g.209992.CDS.3859.
- glycine betaine [extracellular space] + proton [extracellular space] <-> glycine betaine [cytosol] + proton [cytosol]. Glycine betaine transport via proton symport, reversible, encoded by g.209992.CDS.1388.
- ATP [cytosol] + Glycerol 3-phosphate [extracellular space] + Water [cytosol] -> ADP [cytosol] + Glycerol 3-phosphate [cytosol] + proton [cytosol] + hydrogenphosphate [cytosol]. sn-Glycerol 3-phosphate transport via ABC system (EC 3.6.3.20), encoded by g.209992.CDS.3580 or g.209992.CDS.3520 or g.209992.CDS.3649 or g.209992.CDS.3691.
- Glycerol 3-phosphate [extracellular space] + proton [extracellular space] <-> Glycerol 3-phosphate [cytosol] + proton [cytosol]. glycerol-3-phosphate transport in via proton symport, encoded by g.209992.CDS.2397.
- ATP [cytosol] + Gly-Cys [extracellular space] + Water [cytosol] -> ADP [cytosol] + Gly-Cys [cytosol] + proton [cytosol] + hydrogenphosphate [cytosol]. Gly-Cys ABC transporter, encoded by (g.209992.CDS.2813 or g.209992.CDS.132 or g.209992.CDS.2282) or (g.209992.CDS.2967 or g.209992.CDS.2972 or g.209992.CDS.2214) or (g.209992.CDS.2592 or g.209992.CDS.2520 or g.209992.CDS.12) or (g.209992.CDS.2476 or g.209992.CDS.31 or g.209992.CDS.3904 or g.209992.CDS.4815 or g.209992.CDS.786 or g.209992.CDS.881) or (g.209992.CDS.2512 or g.209992.CDS.987 or g.209992.CDS.1282 or g.209992.CDS.2278).
- Glycerol [cytosol] <-> Glycerol [extracellular space]. Glycerol Transport via Channel, encoded by g.209992.CDS.3033 or g.209992.CDS.4495.
- ATP [cytosol] + Glycyl-L-glutamine [extracellular space] + Water [cytosol] -> ADP [cytosol] + Glycyl-L-glutamine [cytosol] + proton [cytosol] + hydrogenphosphate [cytosol]. Glycyl-L-glutamine transport via ABC system, encoded by (g.209992.CDS.2282 or g.209992.CDS.2813 or g.209992.CDS.132) or (g.209992.CDS.2972 or g.209992.CDS.2214 or g.209992.CDS.2967) or (g.209992.CDS.2520 or g.209992.CDS.12 or g.209992.CDS.2592) or (g.209992.CDS.2476 or g.209992.CDS.31 or g.209992.CDS.3904 or g.209992.CDS.786 or g.209992.CDS.4815 or g.209992.CDS.881) or (g.209992.CDS.987 or g.209992.CDS.2512 or g.209992.CDS.1282 or g.209992.CDS.2278).
- ATP [cytosol] + Glycyl-L-glutamate [extracellular space] + Water [cytosol] -> ADP [cytosol] + Glycyl-L-glutamate [cytosol] + proton [cytosol] + hydrogenphosphate [cytosol]. Glycyl-L-glutamate transport via ABC system, encoded by (g.209992.CDS.2282 or g.209992.CDS.132 or g.209992.CDS.2813) or (g.209992.CDS.2214 or g.209992.CDS.2972 or g.209992.CDS.2967) or (g.209992.CDS.2592 or g.209992.CDS.2520 or g.209992.CDS.12) or (g.209992.CDS.786 or g.209992.CDS.4815 or g.209992.CDS.881 or g.209992.CDS.3904 or g.209992.CDS.31 or g.209992.CDS.2476) or (g.209992.CDS.2512 or g.209992.CDS.987 or g.209992.CDS.1282 or g.209992.CDS.2278).
- Glycylleucine [extracellular space] + proton [extracellular space] -> Glycylleucine [cytosol] + proton [cytosol]. Transport of Glycylleucine by the Apical Pept1 Amino Acid Transporters, encoded by (g.209992.CDS.2282 or g.209992.CDS.2813 or g.209992.CDS.132) or (g.209992.CDS.2967 or g.209992.CDS.2214 or g.209992.CDS.2972) or (g.209992.CDS.2520 or g.209992.CDS.12 or g.209992.CDS.2592) or (g.209992.CDS.2476 or g.209992.CDS.31 or g.209992.CDS.3904 or g.209992.CDS.4815 or g.209992.CDS.786 or g.209992.CDS.881) or (g.209992.CDS.2512 or g.209992.CDS.987 or g.209992.CDS.2278 or g.209992.CDS.1282).
- ATP [cytosol] + Glycyl-L-methionine [extracellular space] + Water [cytosol] -> ADP [cytosol] + Glycyl-L-methionine [cytosol] + proton [cytosol] + hydrogenphosphate [cytosol]. Glycyl-L-methionine transport via ABC system, encoded by (g.209992.CDS.2282 or g.209992.CDS.132 or g.209992.CDS.2813) or (g.209992.CDS.2214 or g.209992.CDS.2972 or g.209992.CDS.2967) or (g.209992.CDS.2520 or g.209992.CDS.12 or g.209992.CDS.2592) or (g.209992.CDS.31 or g.209992.CDS.2476 or g.209992.CDS.786 or g.209992.CDS.4815 or g.209992.CDS.881 or g.209992.CDS.3904) or (g.209992.CDS.1282 or g.209992.CDS.2278 or g.209992.CDS.987 or g.209992.CDS.2512).
- ATP [cytosol] + Glycylphenylalanine [extracellular space] + Water [cytosol] -> ADP [cytosol] + Glycylphenylalanine [cytosol] + proton [cytosol] + hydrogenphosphate [cytosol]. Glycyl-L-phenylalanine transport via ABC system, encoded by (g.209992.CDS.132 or g.209992.CDS.2813 or g.209992.CDS.2282) or (g.209992.CDS.2214 or g.209992.CDS.2972 or g.209992.CDS.2967) or (g.209992.CDS.2592 or g.209992.CDS.2520 or g.209992.CDS.12) or (g.209992.CDS.4815 or g.209992.CDS.786 or g.209992.CDS.881 or g.209992.CDS.3904 or g.209992.CDS.31 or g.209992.CDS.2476) or (g.209992.CDS.1282 or g.209992.CDS.2278 or g.209992.CDS.987 or g.209992.CDS.2512).
- ATP [cytosol] + Glycylproline [extracellular space] + Water [cytosol] -> ADP [cytosol] + Glycylproline [cytosol] + proton [cytosol] + hydrogenphosphate [cytosol]. Glycyl-L-proline transport via ABC system, encoded by (g.209992.CDS.132 or g.209992.CDS.2813 or g.209992.CDS.2282) or (g.209992.CDS.2967 or g.209992.CDS.2972 or g.209992.CDS.2214) or (g.209992.CDS.2520 or g.209992.CDS.12 or g.209992.CDS.2592) or (g.209992.CDS.3904 or g.209992.CDS.786 or g.209992.CDS.4815 or g.209992.CDS.881 or g.209992.CDS.2476 or g.209992.CDS.31) or (g.209992.CDS.2512 or g.209992.CDS.987 or g.209992.CDS.2278 or g.209992.CDS.1282).
- ATP [cytosol] + Glycyl-L-tyrosine [extracellular space] + Water [cytosol] -> ADP [cytosol] + Glycyl-L-tyrosine [cytosol] + proton [cytosol] + hydrogenphosphate [cytosol]. Glycyl-L-tyrosine transport via ABC system, encoded by (g.209992.CDS.2282 or g.209992.CDS.2813 or g.209992.CDS.132) or (g.209992.CDS.2967 or g.209992.CDS.2214 or g.209992.CDS.2972) or (g.209992.CDS.2520 or g.209992.CDS.12 or g.209992.CDS.2592) or (g.209992.CDS.881 or g.209992.CDS.4815 or g.209992.CDS.786 or g.209992.CDS.3904 or g.209992.CDS.31 or g.209992.CDS.2476) or (g.209992.CDS.1282 or g.209992.CDS.2278 or g.209992.CDS.987 or g.209992.CDS.2512).
- Glycine [extracellular space] + proton [extracellular space] <-> Glycine [cytosol] + proton [cytosol]. Glycine Reversible Transport via Proton Symport, encoded by g.209992.CDS.1388 or (g.209992.CDS.1679 or g.209992.CDS.4734) or g.209992.CDS.420.
- Guanosine [extracellular space] + proton [extracellular space] <-> Guanosine [cytosol] + proton [cytosol]. Guanosine Transport in via Proton Symport Reversible, encoded by g.209992.CDS.632 or g.209992.CDS.3136.
- Reduced glutathione [extracellular space] -> Reduced glutathione [cytosol]. glutathione transport, no gene assigned.
- Guanine [extracellular space] + proton [extracellular space] -> Guanine [cytosol] + proton [cytosol]. guanine transport in via proton symport, no gene assigned.
- Water [extracellular space] <-> Water [cytosol]. H2O Transport via Diffusion, encoded by unknown gene.
- Hydrogen sulfide [extracellular space] <-> Hydrogen sulfide [cytosol]. h2s transport (diffusion), no gene assigned.
- proton [extracellular space] + Hexadecanoate (n-C16:0) [extracellular space] -> proton [cytosol] + Hexadecanoate (n-C16:0) [cytosol]. Hexadecanoate transport via proton symport, encoded by g.209992.CDS.2822.

Subsystem: Transport, extracellular